Model Exported from COBRA Toolbox (hongzhonglu/yeast_GEM_multi_omics_analysis): Transport [erm, lp]
Organism: Saccharomyces cerevisiae S288C
78 reactions.

1. laurate transport, ER membrane-lipid particle (r_3681)
   laurate (s_2832) <-> laurate (s_2841)  (cytoplasm)

2. myristate transport, ER membrane-lipid particle (r_3682)
   myristate (s_2835) <-> myristate (s_2844)  (cytoplasm)

3. lignoceric acid transport, ER membrane-lipid particle (r_3683)
   lignoceric acid (s_2869) <-> lignoceric acid (s_2873)  (cytoplasm)

4. cerotic acid transport, ER membrane-lipid particle (r_3684)
   cerotic acid (s_2870) <-> cerotic acid (s_2875)  (cytoplasm)

5. TAG (1-16:0, 2-16:1, 3-16:0) transport, ER membrane-lipid particle (r_3685)
   triglyceride (1-16:0, 2-16:1, 3-16:0) (s_3011) <-> triglyceride (1-16:0, 2-16:1, 3-16:0) (s_3044)  (cytoplasm)

6. TAG (1-16:0, 2-16:1, 3-16:1) transport, ER membrane-lipid particle (r_3686)
   triglyceride (1-16:0, 2-16:1, 3-16:1) (s_3019) <-> triglyceride (1-16:0, 2-16:1, 3-16:1) (s_3059)  (cytoplasm)

7. TAG (1-16:0, 2-16:1, 3-18:0) transport, ER membrane-lipid particle (r_3687)
   triglyceride (1-16:0, 2-16:1, 3-18:0) (s_3027) <-> triglyceride (1-16:0, 2-16:1, 3-18:0) (s_3067)  (cytoplasm)

8. TAG (1-16:0, 2-16:1, 3-18:1) transport, ER membrane-lipid particle (r_3688)
   triglyceride (1-16:0, 2-16:1, 3-18:1) (s_3035) <-> triglyceride (1-16:0, 2-16:1, 3-18:1) (s_3075)  (cytoplasm)

9. TAG (1-16:1, 2-16:1, 3-16:0) transport, ER membrane-lipid particle (r_3689)
   triglyceride (1-16:1, 2-16:1, 3-16:0) (s_3013) <-> triglyceride (1-16:1, 2-16:1, 3-16:0) (s_3048)  (cytoplasm)

10. TAG (1-16:1, 2-16:1, 3-16:1) transport, ER membrane-lipid particle (r_3690)
   triglyceride (1-16:1, 2-16:1, 3-16:1) (s_3021) <-> triglyceride (1-16:1, 2-16:1, 3-16:1) (s_3061)  (cytoplasm)

11. TAG (1-16:1, 2-16:1, 3-18:0) transport, ER membrane-lipid particle (r_3691)
   triglyceride (1-16:1, 2-16:1, 3-18:0) (s_3029) <-> triglyceride (1-16:1, 2-16:1, 3-18:0) (s_3069)  (cytoplasm)

12. TAG (1-16:1, 2-16:1, 3-18:1) transport, ER membrane-lipid particle (r_3692)
   triglyceride (1-16:1, 2-16:1, 3-18:1) (s_3037) <-> triglyceride (1-16:1, 2-16:1, 3-18:1) (s_3077)  (cytoplasm)

13. TAG (1-18:0, 2-16:1, 3-16:0) transport, ER membrane-lipid particle (r_3693)
   triglyceride (1-18:0, 2-16:1, 3-16:0) (s_3015) <-> triglyceride (1-18:0, 2-16:1, 3-16:0) (s_3052)  (cytoplasm)

14. TAG (1-18:0, 2-16:1, 3-16:1) transport, ER membrane-lipid particle (r_3694)
   triglyceride (1-18:0, 2-16:1, 3-16:1) (s_3023) <-> triglyceride (1-18:0, 2-16:1, 3-16:1) (s_3063)  (cytoplasm)

15. TAG (1-18:0, 2-16:1, 3-18:0) transport, ER membrane-lipid particle (r_3695)
   triglyceride (1-18:0, 2-16:1, 3-18:0) (s_3031) <-> triglyceride (1-18:0, 2-16:1, 3-18:0) (s_3071)  (cytoplasm)

16. TAG (1-18:0, 2-16:1, 3-18:1) transport, ER membrane-lipid particle (r_3696)
   triglyceride (1-18:0, 2-16:1, 3-18:1) (s_3039) <-> triglyceride (1-18:0, 2-16:1, 3-18:1) (s_3079)  (cytoplasm)

17. TAG (1-18:1, 2-16:1, 3-16:0) transport, ER membrane-lipid particle (r_3697)
   triglyceride (1-18:1, 2-16:1, 3-16:0) (s_3017) <-> triglyceride (1-18:1, 2-16:1, 3-16:0) (s_3056)  (cytoplasm)

18. TAG (1-18:1, 2-16:1, 3-16:1) transport, ER membrane-lipid particle (r_3698)
   triglyceride (1-18:1, 2-16:1, 3-16:1) (s_3025) <-> triglyceride (1-18:1, 2-16:1, 3-16:1) (s_3065)  (cytoplasm)

19. TAG (1-18:1, 2-16:1, 3-18:0) transport, ER membrane-lipid particle (r_3699)
   triglyceride (1-18:1, 2-16:1, 3-18:0) (s_3033) <-> triglyceride (1-18:1, 2-16:1, 3-18:0) (s_3073)  (cytoplasm)

20. TAG (1-18:1, 2-16:1, 3-18:1) transport, ER membrane-lipid particle (r_3700)
   triglyceride (1-18:1, 2-16:1, 3-18:1) (s_3041) <-> triglyceride (1-18:1, 2-16:1, 3-18:1) (s_3081)  (cytoplasm)

21. TAG (1-16:0, 2-18:1, 3-16:0) transport, ER membrane-lipid particle (r_3701)
   triglyceride (1-16:0, 2-18:1, 3-16:0) (s_3012) <-> triglyceride (1-16:0, 2-18:1, 3-16:0) (s_3046)  (cytoplasm)

22. TAG (1-16:0, 2-18:1, 3-16:1) transport, ER membrane-lipid particle (r_3702)
   triglyceride (1-16:0, 2-18:1, 3-16:1) (s_3020) <-> triglyceride (1-16:0, 2-18:1, 3-16:1) (s_3060)  (cytoplasm)

23. TAG (1-16:0, 2-18:1, 3-18:0) transport, ER membrane-lipid particle (r_3703)
   triglyceride (1-16:0, 2-18:1, 3-18:0) (s_3028) <-> triglyceride (1-16:0, 2-18:1, 3-18:0) (s_3068)  (cytoplasm)

24. TAG (1-16:0, 2-18:1, 3-18:1) transport, ER membrane-lipid particle (r_3704)
   triglyceride (1-16:0, 2-18:1, 3-18:1) (s_3036) <-> triglyceride (1-16:0, 2-18:1, 3-18:1) (s_3076)  (cytoplasm)

25. TAG (1-16:1, 2-18:1, 3-16:0) transport, ER membrane-lipid particle (r_3705)
   triglyceride (1-16:1, 2-18:1, 3-16:0) (s_3014) <-> triglyceride (1-16:1, 2-18:1, 3-16:0) (s_3050)  (cytoplasm)

26. TAG (1-16:1, 2-18:1, 3-16:1) transport, ER membrane-lipid particle (r_3706)
   triglyceride (1-16:1, 2-18:1, 3-16:1) (s_3022) <-> triglyceride (1-16:1, 2-18:1, 3-16:1) (s_3062)  (cytoplasm)

27. TAG (1-16:1, 2-18:1, 3-18:0) transport, ER membrane-lipid particle (r_3707)
   triglyceride (1-16:1, 2-18:1, 3-18:0) (s_3030) <-> triglyceride (1-16:1, 2-18:1, 3-18:0) (s_3070)  (cytoplasm)

28. TAG (1-16:1, 2-18:1, 3-18:1) transport, ER membrane-lipid particle (r_3708)
   triglyceride (1-16:1, 2-18:1, 3-18:1) (s_3038) <-> triglyceride (1-16:1, 2-18:1, 3-18:1) (s_3078)  (cytoplasm)

29. TAG (1-18:0, 2-18:1, 3-16:0) transport, ER membrane-lipid particle (r_3709)
   triglyceride (1-18:0, 2-18:1, 3-16:0) (s_3016) <-> triglyceride (1-18:0, 2-18:1, 3-16:0) (s_3054)  (cytoplasm)

30. TAG (1-18:0, 2-18:1, 3-16:1) transport, ER membrane-lipid particle (r_3710)
   triglyceride (1-18:0, 2-18:1, 3-16:1) (s_3024) <-> triglyceride (1-18:0, 2-18:1, 3-16:1) (s_3064)  (cytoplasm)

31. TAG (1-18:0, 2-18:1, 3-18:0) transport, ER membrane-lipid particle (r_3711)
   triglyceride (1-18:0, 2-18:1, 3-18:0) (s_3032) <-> triglyceride (1-18:0, 2-18:1, 3-18:0) (s_3072)  (cytoplasm)

32. TAG (1-18:0, 2-18:1, 3-18:1) transport, ER membrane-lipid particle (r_3712)
   triglyceride (1-18:0, 2-18:1, 3-18:1) (s_3040) <-> triglyceride (1-18:0, 2-18:1, 3-18:1) (s_3080)  (cytoplasm)

33. TAG (1-18:1, 2-18:1, 3-16:0) transport, ER membrane-lipid particle (r_3713)
   triglyceride (1-18:1, 2-18:1, 3-16:0) (s_3018) <-> triglyceride (1-18:1, 2-18:1, 3-16:0) (s_3058)  (cytoplasm)

34. TAG (1-18:1, 2-18:1, 3-16:1) transport, ER membrane-lipid particle (r_3714)
   triglyceride (1-18:1, 2-18:1, 3-16:1) (s_3026) <-> triglyceride (1-18:1, 2-18:1, 3-16:1) (s_3066)  (cytoplasm)

35. TAG (1-18:1, 2-18:1, 3-18:0) transport, ER membrane-lipid particle (r_3715)
   triglyceride (1-18:1, 2-18:1, 3-18:0) (s_3034) <-> triglyceride (1-18:1, 2-18:1, 3-18:0) (s_3074)  (cytoplasm)

36. TAG (1-18:1, 2-18:1, 3-18:1) transport, ER membrane-lipid particle (r_3716)
   triglyceride (1-18:1, 2-18:1, 3-18:1) (s_3042) <-> triglyceride (1-18:1, 2-18:1, 3-18:1) (s_3082)  (cytoplasm)

37. episterol transport, ER membrane-lipid particle (r_3717)
   episterol (s_3432) <-> episterol (s_3660)  (cytoplasm)

38. fecosterol transport, ER membrane-lipid particle (r_3718)
   fecosterol (s_3435) <-> fecosterol (s_0703)  (cytoplasm)

39. lanosterol transport, ER membrane-lipid particle (r_3719)
   lanosterol (s_3438) <-> lanosterol (s_3665)  (cytoplasm)

40. zymosterol transport, ER membrane-lipid particle (r_3720)
   zymosterol (s_3444) <-> zymosterol (s_1572)  (cytoplasm)

41. ergosteryl palmitoleate transport, ER membrane-lipid particle (r_3721)
   ergosteryl palmitoleate (s_3443) <-> ergosteryl palmitoleate (s_3656)  (cytoplasm)

42. ergosteryl oleate transport, ER membrane-lipid particle (r_3722)
   ergosteryl oleate (s_3442) <-> ergosteryl oleate (s_3658)  (cytoplasm)

43. episteryl palmitoleate transport, ER membrane-lipid particle (r_3723)
   episteryl palmitoleate (s_3434) <-> episteryl palmitoleate (s_3659)  (cytoplasm)

44. episteryl oleate transport, ER membrane-lipid particle (r_3724)
   episteryl oleate (s_3433) <-> episteryl oleate (s_3661)  (cytoplasm)

45. fecosteryl palmitoleate transport, ER membrane-lipid particle (r_3725)
   fecosteryl palmitoleate (s_3437) <-> fecosteryl palmitoleate (s_3662)  (cytoplasm)

46. fecosteryl oleate transport, ER membrane-lipid particle (r_3726)
   fecosteryl oleate (s_3436) <-> fecosteryl oleate (s_3663)  (cytoplasm)

47. lanosteryl palmitoleate transport, ER membrane-lipid particle (r_3727)
   lanosteryl palmitoleate (s_3440) <-> lanosteryl palmitoleate (s_3664)  (cytoplasm)

48. lanosteryl oleate transport, ER membrane-lipid particle (r_3728)
   lanosteryl oleate (s_3439) <-> lanosteryl oleate (s_3666)  (cytoplasm)

49. zymosteryl palmitoleate transport, ER membrane-lipid particle (r_3729)
   zymosteryl palmitoleate (s_3446) <-> zymosteryl palmitoleate (s_3667)  (cytoplasm)

50. zymosteryl oleate transport, ER membrane-lipid particle (r_3730)
   zymosteryl oleate (s_3445) <-> zymosteryl oleate (s_3668)  (cytoplasm)

51. phosphatidylcholine (1-16:0, 2-16:1) transport, ER membrane-lipid particle (r_3731)
   phosphatidylcholine (1-16:0, 2-16:1) (s_3207) <-> phosphatidylcholine (1-16:0, 2-16:1) (s_3693)  (cytoplasm)

52. phosphatidylcholine (1-16:1, 2-16:1) transport, ER membrane-lipid particle (r_3732)
   phosphatidylcholine (1-16:1, 2-16:1) (s_3208) <-> phosphatidylcholine (1-16:1, 2-16:1) (s_3695)  (cytoplasm)

53. phosphatidylcholine (1-18:0, 2-16:1) transport, ER membrane-lipid particle (r_3733)
   phosphatidylcholine (1-18:0, 2-16:1) (s_3209) <-> phosphatidylcholine (1-18:0, 2-16:1) (s_3697)  (cytoplasm)

54. phosphatidylcholine (1-18:1, 2-16:1) transport, ER membrane-lipid particle (r_3734)
   phosphatidylcholine (1-18:1, 2-16:1) (s_3210) <-> phosphatidylcholine (1-18:1, 2-16:1) (s_3699)  (cytoplasm)

55. phosphatidylcholine (1-16:0, 2-18:1) transport, ER membrane-lipid particle (r_3735)
   phosphatidylcholine (1-16:0, 2-18:1) (s_3211) <-> phosphatidylcholine (1-16:0, 2-18:1) (s_3701)  (cytoplasm)

56. phosphatidylcholine (1-16:1, 2-18:1) transport, ER membrane-lipid particle (r_3736)
   phosphatidylcholine (1-16:1, 2-18:1) (s_3212) <-> phosphatidylcholine (1-16:1, 2-18:1) (s_3702)  (cytoplasm)

57. phosphatidylcholine (1-18:0, 2-18:1) transport, ER membrane-lipid particle (r_3737)
   phosphatidylcholine (1-18:0, 2-18:1) (s_3213) <-> phosphatidylcholine (1-18:0, 2-18:1) (s_3703)  (cytoplasm)

58. phosphatidylcholine (1-18:1, 2-18:1) transport, ER membrane-lipid particle (r_3738)
   phosphatidylcholine (1-18:1, 2-18:1) (s_3214) <-> phosphatidylcholine (1-18:1, 2-18:1) (s_3704)  (cytoplasm)

59. phosphatidylethanolamine (1-16:0, 2-16:1) transport, ER membrane-lipid particle (r_3739)
   phosphatidylethanolamine (1-16:0, 2-16:1) (s_3181) <-> phosphatidylethanolamine (1-16:0, 2-16:1) (s_3705)  (cytoplasm)

60. phosphatidylethanolamine (1-16:1, 2-16:1) transport, ER membrane-lipid particle (r_3740)
   phosphatidylethanolamine (1-16:1, 2-16:1) (s_3185) <-> phosphatidylethanolamine (1-16:1, 2-16:1) (s_3706)  (cytoplasm)

61. phosphatidylethanolamine (1-18:0, 2-16:1) transport, ER membrane-lipid particle (r_3741)
   phosphatidylethanolamine (1-18:0, 2-16:1) (s_3187) <-> phosphatidylethanolamine (1-18:0, 2-16:1) (s_3707)  (cytoplasm)

62. phosphatidylethanolamine (1-18:1, 2-16:1) transport, ER membrane-lipid particle (r_3742)
   phosphatidylethanolamine (1-18:1, 2-16:1) (s_3189) <-> phosphatidylethanolamine (1-18:1, 2-16:1) (s_3708)  (cytoplasm)

63. phosphatidylethanolamine (1-16:0, 2-18:1) transport, ER membrane-lipid particle (r_3743)
   phosphatidylethanolamine (1-16:0, 2-18:1) (s_3191) <-> phosphatidylethanolamine (1-16:0, 2-18:1) (s_3686)  (cytoplasm)

64. phosphatidylethanolamine (1-16:1, 2-18:1) transport, ER membrane-lipid particle (r_3744)
   phosphatidylethanolamine (1-16:1, 2-18:1) (s_3193) <-> phosphatidylethanolamine (1-16:1, 2-18:1) (s_3688)  (cytoplasm)

65. phosphatidylethanolamine (1-18:0, 2-18:1) transport, ER membrane-lipid particle (r_3745)
   phosphatidylethanolamine (1-18:0, 2-18:1) (s_3195) <-> phosphatidylethanolamine (1-18:0, 2-18:1) (s_3690)  (cytoplasm)

66. phosphatidylethanolamine (1-18:1, 2-18:1) transport, ER membrane-lipid particle (r_3746)
   phosphatidylethanolamine (1-18:1, 2-18:1) (s_3197) <-> phosphatidylethanolamine (1-18:1, 2-18:1) (s_3692)  (cytoplasm)

67. 1-acylglycerophosphocholine (16:0) transport, ER membrane-lipid particle (r_3747)
   1-acylglycerophosphocholine (16:0) (s_3428) <-> 1-acylglycerophosphocholine (16:0) (s_3694)  (cytoplasm)

68. 1-acylglycerophosphocholine (16:1) transport, ER membrane-lipid particle (r_3748)
   1-acylglycerophosphocholine (16:1) (s_3429) <-> 1-acylglycerophosphocholine (16:1) (s_3696)  (cytoplasm)

69. 1-acylglycerophosphocholine (18:0) transport, ER membrane-lipid particle (r_3749)
   1-acylglycerophosphocholine (18:0) (s_3430) <-> 1-acylglycerophosphocholine (18:0) (s_3698)  (cytoplasm)

70. 1-acylglycerophosphocholine (18:1) transport, ER membrane-lipid particle (r_3750)
   1-acylglycerophosphocholine (18:1) (s_3431) <-> 1-acylglycerophosphocholine (18:1) (s_3700)  (cytoplasm)

71. 1-acylglycerophosphoethanolamine (16:0) transport, ER membrane-lipid particle (r_3751)
   1-acylglycerophosphoethanolamine (16:0) (s_3424) <-> 1-acylglycerophosphoethanolamine (16:0) (s_3685)  (cytoplasm)

72. 1-acylglycerophosphoethanolamine (16:1) transport, ER membrane-lipid particle (r_3752)
   1-acylglycerophosphoethanolamine (16:1) (s_3425) <-> 1-acylglycerophosphoethanolamine (16:1) (s_3687)  (cytoplasm)

73. 1-acylglycerophosphoethanolamine (18:0) transport, ER membrane-lipid particle (r_3753)
   1-acylglycerophosphoethanolamine (18:0) (s_3426) <-> 1-acylglycerophosphoethanolamine (18:0) (s_3689)  (cytoplasm)

74. 1-acylglycerophosphoethanolamine (18:1) transport, ER membrane-lipid particle (r_3754)
   1-acylglycerophosphoethanolamine (18:1) (s_3427) <-> 1-acylglycerophosphoethanolamine (18:1) (s_3691)  (cytoplasm)

75. phosphatidate (1-16:0, 2-18:1) transport, lipid particle-ER membrane (r_3755)
   phosphatidate (1-16:0, 2-18:1) (s_2962) <-> phosphatidate (1-16:0, 2-18:1) (s_2955)  (cytoplasm)

76. phosphatidate (1-16:1, 2-18:1) transport, lipid particle-ER membrane (r_3756)
   phosphatidate (1-16:1, 2-18:1) (s_2963) <-> phosphatidate (1-16:1, 2-18:1) (s_2957)  (cytoplasm)

77. phosphatidate (1-18:0, 2-18:1) transport, lipid particle-ER membrane (r_3757)
   phosphatidate (1-18:0, 2-18:1) (s_2964) <-> phosphatidate (1-18:0, 2-18:1) (s_2959)  (cytoplasm)

78. phosphatidate (1-18:1, 2-18:1) transport, lipid particle-ER membrane (r_3758)
   phosphatidate (1-18:1, 2-18:1) (s_2965) <-> phosphatidate (1-18:1, 2-18:1) (s_2961)  (cytoplasm)